One subsystem of KBase model GCF_000020545.1, a genome-scale metabolic model of Chlorobium phaeobacteroides BS1: 3 reactions and 4 genes.
The model file names no subsystems; reactions are grouped by the subsystem or pathway that their identifiers have in BiGG, VMH, KEGG or MetaCyc, so a group may be only a fragment of its pathway.

1. ATP:glycerol 3-phosphotransferase, EC 2.7.1.30
   ATP + Glycerol ⇌ ADP + H+ + Glycerol-3-phosphate  (cytosol)
   Genes: CPHAMN1_RS04765

2. Glycerol:NAD+ oxidoreductase, EC 1.1.1.-, 1.1.1.1, 1.1.1.21
   NAD + Glycerol ⇌ NADH + H+ + D-Glyceraldehyde  (cytosol)
   Genes: CPHAMN1_RS07340 and CPHAMN1_RS05410

3. D-Glyceraldehyde:NAD+ oxidoreductase, EC 1.2.1.3
   H2O + NAD + D-Glyceraldehyde → NADH + 2 H+ + Glycerate  (cytosol)
   Genes: CPHAMN1_RS10550

Subsystem: Glycerolipid metabolism